# Mycolic acid biosynthesis - Enterobacter sp. JJBC
KEGG pathway entj00074
Organism: Enterobacter sp. JJBC (Prokaryotes > Bacteria > Enterobacteria > Enterobacter)
Derived from the reference map by orthology, which does not show that the pathway is active here.
Only part of this genome's gene assignments is listed here.
Class: Metabolism > Lipid metabolism

Reactions:
- Apo-[acyl-carrier protein] => Acyl-carrier protein. CoA + Apo-[acyl-carrier protein] <=> Adenosine 3',5'-bisphosphate + Acyl-carrier protein (R01625, EC 2.7.8.7). Catalysed by holo-[acyl-carrier protein] synthase: acpS (RY075_16950); enterobactin synthetase component D / holo-[acyl-carrier protein] synthase: entD (RY075_06220).
